One subsystem of bin_35_metaspades (gzampieri/coco_paper), a genome-scale metabolic model of an organism or community that the file does not name: 27 reactions and 11 genes.
The model file names no subsystems; reactions are grouped by the subsystem or pathway that their identifiers have in BiGG, VMH, KEGG or MetaCyc, so a group may be only a fragment of its pathway.

1. D-alanine-D-alanine dipeptidase, EC 3.4.13.22
   D-Alanyl-D-alanine + H2O => 2 D-Alanine  (cytosol)
   Genes: bin_35_metaspades__2_260

2. Murein D,D-endopeptidase (murein4px4px4p) (periplasm)
   H2O + Three disacharide linked murein units (tetrapeptide crosslinked tetrapeptide (A2pm->D-ala) & tetrapeptide corsslinked tetrapeptide (A2pm->D-ala)) (middle of chain) => Three disacharide linked murein units (tetrapeptide crosslinked tetrapeptide (A2pm->D-ala), one uncrosslinked tetrapaptide) (middle of chain)  (periplasm)

3. Murein lytic transglycosylase (murein4px4p4p) (periplasm)
   Three disacharide linked murein units (tetrapeptide crosslinked tetrapeptide (A2pm->D-ala), one uncrosslinked tetrapaptide) (middle of chain) => N-Acetyl-D-glucosamine(anhydrous)N-Acetylmuramyl-tetrapeptide + Two disacharide linked murein units, tetrapeptide corsslinked tetrapeptide (A2pm->D-ala) (middle of chain)  (periplasm)
   Genes: bin_35_metaspades__1_128 or bin_35_metaspades__2_129 or bin_35_metaspades__5_22

4. N-Acetyl-D-glucosamine(anhydrous)N-Acetylmuramyl-tetrapeptide amidase (periplasm)
   N-Acetyl-D-glucosamine(anhydrous)N-Acetylmuramyl-tetrapeptide + H2O => L-alanine-D-glutamate-meso-2,6-diaminoheptanedioate-D-alanine + N-Acetyl-D-glucosamine(anhydrous)N-Acetylmuramic acid  (periplasm)
   Genes: bin_35_metaspades__2_494

5. Tetrapeptide (LalaDgluMdapDala) transport via ABC system (periplasm)
   ATP [cytosol] + H2O [cytosol] + L-alanine-D-glutamate-meso-2,6-diaminoheptanedioate-D-alanine [periplasm] => L-alanine-D-glutamate-meso-2,6-diaminoheptanedioate-D-alanine [cytosol] + ADP [cytosol] + H+ [cytosol] + Phosphate [cytosol]
   Genes: bin_35_metaspades__2_153 or (bin_35_metaspades__2_153 and bin_35_metaspades__2_86)

6. Tetrapeptide L,D-carboxypeptidase
   L-alanine-D-glutamate-meso-2,6-diaminoheptanedioate-D-alanine + H2O => L-alanine-D-glutamate-meso-2,6-diaminoheptanedioate + D-Alanine  (cytosol)
   Genes: bin_35_metaspades__5_11

7. UDP-N-acetylmuramate:L-alanyl-gamma-D-glutamyl-meso-diaminopimelate ligase
   L-alanine-D-glutamate-meso-2,6-diaminoheptanedioate + ATP + UDP-N-acetylmuramate => ADP + H+ + Phosphate + UDP-N-acetylmuramoyl-L-alanyl-D-gamma-glutamyl-meso-2,6-diaminopimelate  (cytosol)

8. GlcNAc-anhMurNAc transport in via proton symport (periplasm)
   N-Acetyl-D-glucosamine(anhydrous)N-Acetylmuramic acid [periplasm] + H+ [periplasm] => N-Acetyl-D-glucosamine(anhydrous)N-Acetylmuramic acid [cytosol] + H+ [cytosol]

9. N-Acetyl-D-glucosamine(anhydrous)N-Acetylmuramyl beta -1,4-N-acetylglucosaminidase
   N-Acetyl-D-glucosamine(anhydrous)N-Acetylmuramic acid + H2O => N-Acetyl-D-glucosamine + 1,6-anhydrous-N-Acetylmuramate  (cytosol)

10. N-acetylglucosamine kinase, EC 2.7.1.59
   N-Acetyl-D-glucosamine + ATP => N-Acetyl-D-glucosamine 6-phosphate + ADP + H+  (cytosol)

11. 1,6-anhydrous-N-Acetylmuramate kinase
   1,6-anhydrous-N-Acetylmuramate + ATP + H2O => N-acetylmuramate 6-phosphate + ADP + H+  (cytosol)

12. GlcNAc-anhMurNAc tetrapeptide transport in via proton symport (periplasm)
   N-Acetyl-D-glucosamine(anhydrous)N-Acetylmuramyl-tetrapeptide [periplasm] + H+ [periplasm] => N-Acetyl-D-glucosamine(anhydrous)N-Acetylmuramyl-tetrapeptide [cytosol] + H+ [cytosol]

13. N-Acetyl-D-glucosamine(anhydrous)N-Acetylmuramyl-tetrapeptide amidase
   N-Acetyl-D-glucosamine(anhydrous)N-Acetylmuramyl-tetrapeptide + H2O => L-alanine-D-glutamate-meso-2,6-diaminoheptanedioate-D-alanine + N-Acetyl-D-glucosamine(anhydrous)N-Acetylmuramic acid  (cytosol)
   Genes: bin_35_metaspades__2_494

14. N-Acetyl-D-glucosamine(anhydrous)N-Acetylmuramyl-tetrapeptide L,D-carboxypeptidase
   N-Acetyl-D-glucosamine(anhydrous)N-Acetylmuramyl-tetrapeptide + H2O => D-Alanine + N-Acetyl-D-glucosamine(anhydrous)N-Acetylmuramyl-tripeptide  (cytosol)
   Genes: bin_35_metaspades__5_11

15. N-Acetyl-D-glucosamine(anhydrous)N-Acetylmuramyl-tripeptide amidase
   N-Acetyl-D-glucosamine(anhydrous)N-Acetylmuramyl-tripeptide + H2O => L-alanine-D-glutamate-meso-2,6-diaminoheptanedioate + N-Acetyl-D-glucosamine(anhydrous)N-Acetylmuramic acid  (cytosol)
   Genes: bin_35_metaspades__2_494

16. N-Acetyl-D-glucosamine(anhydrous)N-Acetylmuramyl-tetrapeptide beta -1,4-N-acetylglucosaminidase
   N-Acetyl-D-glucosamine(anhydrous)N-Acetylmuramyl-tetrapeptide + H2O => N-Acetyl-D-glucosamine + 1,6-anhydrous-N-Acetylmuramyl-tetrapeptide  (cytosol)

17. Anhydrous-N-Acetylmuramyl-tetrapeptide amidase
   1,6-anhydrous-N-Acetylmuramyl-tetrapeptide + H2O => L-alanine-D-glutamate-meso-2,6-diaminoheptanedioate-D-alanine + 1,6-anhydrous-N-Acetylmuramate  (cytosol)
   Genes: bin_35_metaspades__2_494

18. Anhydrous-N-Acetylmuramyl-tetrapeptide L,D-carboxypeptidase
   1,6-anhydrous-N-Acetylmuramyl-tetrapeptide + H2O => D-Alanine + 1,6-anhydrous-N-Acetylmuramyl-tripeptide  (cytosol)
   Genes: bin_35_metaspades__5_11

19. Anhydrous-N-Acetylmuramyl-tripeptide amidase
   1,6-anhydrous-N-Acetylmuramyl-tripeptide + H2O => L-alanine-D-glutamate-meso-2,6-diaminoheptanedioate + 1,6-anhydrous-N-Acetylmuramate  (cytosol)
   Genes: bin_35_metaspades__2_494

20. Murein D,D-endopeptidase (murein4px4p) (periplasm)
   H2O + Two disacharide linked murein units, tetrapeptide corsslinked tetrapeptide (A2pm->D-ala) (middle of chain) => Two linked disacharide tetrapeptide murein units (uncrosslinked, middle of chain)  (periplasm)

21. Murein lytic transglycosylase (murein4p4p) (periplasm)
   Two linked disacharide tetrapeptide murein units (uncrosslinked, middle of chain) => 2 N-Acetyl-D-glucosamine(anhydrous)N-Acetylmuramyl-tetrapeptide  (periplasm)
   Genes: bin_35_metaspades__1_128 or bin_35_metaspades__2_129 or bin_35_metaspades__5_22

22. Murein L,D-endopeptidase (murein3px3p) (periplasm)
   H2O + Two disacharide linked murein units, tripeptide crosslinked tripeptide (A2pm->A2pm) (middle of chain) => Two linked disacharide tripeptide murein units (uncrosslinked, middle of chain)  (periplasm)
   Genes: bin_35_metaspades__1_438 or bin_35_metaspades__1_534 or bin_35_metaspades__4_42

23. Murein lytic transglycosylase (murein3p3p) (periplasm)
   Two linked disacharide tripeptide murein units (uncrosslinked, middle of chain) => 2 N-Acetyl-D-glucosamine(anhydrous)N-Acetylmuramyl-tripeptide  (periplasm)
   Genes: bin_35_metaspades__1_128 or bin_35_metaspades__2_129 or bin_35_metaspades__5_22

24. N-Acetyl-D-glucosamine(anhydrous)N-Acetylmuramyl-tripeptide amidase (periplasm)
   N-Acetyl-D-glucosamine(anhydrous)N-Acetylmuramyl-tripeptide + H2O => L-alanine-D-glutamate-meso-2,6-diaminoheptanedioate + N-Acetyl-D-glucosamine(anhydrous)N-Acetylmuramic acid  (periplasm)
   Genes: bin_35_metaspades__2_494

25. Tripeptide (LalaDgluMdap) transport via ABC system (periplasm)
   ATP [cytosol] + H2O [cytosol] + L-alanine-D-glutamate-meso-2,6-diaminoheptanedioate [periplasm] => L-alanine-D-glutamate-meso-2,6-diaminoheptanedioate [cytosol] + ADP [cytosol] + H+ [cytosol] + Phosphate [cytosol]
   Genes: bin_35_metaspades__2_153 or (bin_35_metaspades__2_153 and bin_35_metaspades__2_86)

26. Murein L,D-endopeptidase (murein5px3p) (periplasm)
   H2O + Two disacharide linked murein units, pentapeptide corsslinked tripeptide (A2pm->A2pm) (middle of chain) => Two linked disacharide pentapeptide and tripeptide murein units (uncrosslinked, middle of chain)  (periplasm)
   Genes: bin_35_metaspades__1_438 or bin_35_metaspades__1_534 or bin_35_metaspades__4_42

27. Murein lytic transglycosylase (murein4p3p) (periplasm)
   Two linked disacharide tetrapeptide and tripeptide murein units (uncrosslinked, middle of chain) => N-Acetyl-D-glucosamine(anhydrous)N-Acetylmuramyl-tripeptide + N-Acetyl-D-glucosamine(anhydrous)N-Acetylmuramyl-tetrapeptide  (periplasm)
   Genes: bin_35_metaspades__1_128 or bin_35_metaspades__2_129 or bin_35_metaspades__5_22

Genes: bin_35_metaspades__2_153, bin_35_metaspades__2_86, bin_35_metaspades__5_11, bin_35_metaspades__2_494, bin_35_metaspades__2_260, bin_35_metaspades__1_438, bin_35_metaspades__1_534, bin_35_metaspades__4_42, bin_35_metaspades__1_128, bin_35_metaspades__2_129, bin_35_metaspades__5_22

Subsystem: Murein Recycling